A KEGG organism pathway
Organism: Wolbachia endosymbiont of Drosophila simulans wHa (Prokaryotes > Bacteria > Alphaproteobacteria > Wolbachia)
Genes are placed on KEGG's reference pathway by orthology. The organism may not use every step.

[Reactions]
- Thiamine => Thiamin diphosphate. ATP + Thiamine <=> AMP + Thiamin diphosphate (R00619, EC 2.7.6.2). Catalysed by thiamine pyrophosphokinase: wHa_03000.
- Thiamin diphosphate => Thiamin triphosphate. Thiamin diphosphate + ADP <=> Thiamin triphosphate + AMP (R11319, EC 2.7.4.3). Catalysed by adenylate kinase: adk (wHa_05590).
- Thiamine => 4-Amino-5-hydroxymethyl-2-methylpyrimidine + 5-(2-Hydroxyethyl)-4-methylthiazole. Thiamine + H2O <=> 4-Amino-5-hydroxymethyl-2-methylpyrimidine + 5-(2-Hydroxyethyl)-4-methylthiazole + H+ (R02133, EC 3.5.99.2). Catalysed by thiaminase (transcriptional activator TenA): wHa_00570.
- 4-Amino-5-aminomethyl-2-methylpyrimidine => 4-Amino-5-hydroxymethyl-2-methylpyrimidine. 4-Amino-5-aminomethyl-2-methylpyrimidine + H2O <=> 4-Amino-5-hydroxymethyl-2-methylpyrimidine + Ammonia (R09993, EC 3.5.99.2). Catalysed by thiaminase (transcriptional activator TenA): wHa_00570.
- [Enzyme]-cysteine + L-Cysteine => [Enzyme]-S-sulfanylcysteine. [Enzyme]-cysteine + L-Cysteine <=> [Enzyme]-S-sulfanylcysteine + L-Alanine (R07460, EC 2.8.1.7). Catalysed by cysteine desulfurase: wHa_05950, iscS (wHa_08310).

The pathway described above: Thiamine metabolism - Wolbachia endosymbiont of Drosophila simulans wHa
KEGG pathway wen00730
Class: Metabolism > Metabolism of cofactors and vitamins
